Pathway: Ubiquinone and other terpenoid-quinone biosynthesis - Wolbachia endosymbiont of Corcyra cephalonica
KEGG pathway wee00130
Organism: Wolbachia endosymbiont of Corcyra cephalonica (Prokaryotes > Bacteria > Alphaproteobacteria > Wolbachia)
Projected from a reference pathway through KEGG orthologs, so not all of it need apply to this organism.
Class: Metabolism > Metabolism of cofactors and vitamins

[Ubiquinone biosynthesis, prokaryotes, chorismate (+ polyprenyl-PP) => ubiquinol (module M00117, partly present)]
Step 1: Chorismate <=> 4-Hydroxybenzoate. Reaction R01302. No gene is listed for this step.
Step 2: 4-Hydroxybenzoate + all-trans-Polyprenyl diphosphate => 4-Hydroxy-3-polyprenylbenzoate. all-trans-Polyprenyl diphosphate + 4-Hydroxybenzoate <=> 4-Hydroxy-3-polyprenylbenzoate + Diphosphate (R05000, EC 2.5.1.39). Catalysed by 4-hydroxybenzoate polyprenyltransferase: ubiA (LOK48_06485).
Step 3: 4-Hydroxy-3-polyprenylbenzoate => 2-Polyprenylphenol. 2-Polyprenylphenol + CO2 <=> 4-Hydroxy-3-polyprenylbenzoate (R04985, EC 4.1.1.98). Catalysed by 4-hydroxy-3-polyprenylbenzoate decarboxylase: LOK48_02660; flavin prenyltransferase: LOK48_03915.
Step 4: 2-Polyprenylphenol => 2-Polyprenyl-6-hydroxyphenol. Reaction R08768. No gene is listed for this step.
Step 5: 2-Polyprenyl-6-hydroxyphenol => 2-Polyprenyl-6-methoxyphenol. 2-Polyprenyl-6-hydroxyphenol + S-Adenosyl-L-methionine <=> 2-Polyprenyl-6-methoxyphenol + S-Adenosyl-L-homocysteine (R08769, EC 2.1.1.222). Catalysed by 2-polyprenyl-6-hydroxyphenyl methylase / 3-demethylubiquinone-9 3-methyltransferase: LOK48_00850.
Step 6: 2-Polyprenyl-6-methoxyphenol => 2-Methoxy-6-all-trans-polyprenyl-1,4-benzoquinol. 2-Polyprenyl-6-methoxyphenol + Oxygen <=> 2-Methoxy-6-all-trans-polyprenyl-1,4-benzoquinol + H2O (R12658, EC 1.14.13.-). Catalysed by 2-octaprenyl-6-methoxyphenol hydroxylase: ubiH (LOK48_00385).
Step 7: 2-Methoxy-6-all-trans-polyprenyl-1,4-benzoquinol => 5-Methoxy-2-methyl-3-(all-trans-polyprenyl)benzene-1,4-diol. S-Adenosyl-L-methionine + 2-Methoxy-6-all-trans-polyprenyl-1,4-benzoquinol <=> S-Adenosyl-L-homocysteine + 5-Methoxy-2-methyl-3-(all-trans-polyprenyl)benzene-1,4-diol (R09737, EC 2.1.1.201). Catalysed by demethylmenaquinone methyltransferase / 2-methoxy-6-polyprenyl-1,4-benzoquinol methylase: ubiE (LOK48_01455).
Step 8: 5-Methoxy-2-methyl-3-(all-trans-polyprenyl)benzene-1,4-diol => 3-Demethylubiquinol. 5-Methoxy-2-methyl-3-(all-trans-polyprenyl)benzene-1,4-diol + Reduced acceptor + Oxygen <=> 3-Demethylubiquinol + Acceptor + H2O (R12067, EC 1.14.99.60). Catalysed by 3-demethoxyubiquinol 3-hydroxylase: LOK48_02905.
Step 9: 3-Demethylubiquinol => Ubiquinol. S-Adenosyl-L-methionine + 3-Demethylubiquinol <=> S-Adenosyl-L-homocysteine + Ubiquinol (R12657, EC 2.1.1.64). Catalysed by 2-polyprenyl-6-hydroxyphenyl methylase / 3-demethylubiquinone-9 3-methyltransferase: LOK48_00850.

[Further reactions]
- Demethylmenaquinol => Menaquinol. Demethylmenaquinol + S-Adenosyl-L-methionine <=> Menaquinol + S-Adenosyl-L-homocysteine (R09736, EC 2.1.1.163). Catalysed by demethylmenaquinone methyltransferase / 2-methoxy-6-polyprenyl-1,4-benzoquinol methylase: ubiE.
- Links 2-Polyprenyl-3-methyl-6-methoxy-1,4-benzoquinone and 2-Polyprenyl-3-methyl-5-hydroxy-6-methoxy-1,4-benzoquinone. 2-Polyprenyl-3-methyl-6-methoxy-1,4-benzoquinone + Reduced acceptor + Oxygen <=> 2-Polyprenyl-3-methyl-5-hydroxy-6-methoxy-1,4-benzoquinone + Acceptor + H2O (R08775, EC 1.14.13.-). Catalysed by 3-demethoxyubiquinol 3-hydroxylase: LOK48_02905.
- 2-Polyprenyl-6-methoxyphenol + Oxygen <=> 2-Polyprenyl-6-methoxy-1,4-benzoquinone + H2O (R08773, EC 1.14.13.-). Catalysed by 2-octaprenyl-6-methoxyphenol hydroxylase: ubiH.
- 2-Polyprenyl-6-methoxy-1,4-benzoquinone + S-Adenosyl-L-methionine <=> 2-Polyprenyl-3-methyl-6-methoxy-1,4-benzoquinone + S-Adenosyl-L-homocysteine (R08774). Catalysed by demethylmenaquinone methyltransferase / 2-methoxy-6-polyprenyl-1,4-benzoquinol methylase: ubiE.
